Pathway: Biosynthesis of secondary metabolites - Lysobacter enzymogenes M497-1 (part 3 of 3)
KEGG pathway lem01110
Organism: Lysobacter enzymogenes M497-1 (Prokaryotes > Bacteria > other Gammaproteobacteria > Lysobacter)
Projected from a reference pathway through KEGG orthologs, so not all of it need apply to this organism.

## Further reactions
- ADP <=> ATP. ATP + NDP <=> ADP + Nucleoside triphosphate (R00331, EC 2.7.4.6). Catalysed by nucleoside-diphosphate kinase: ndkA (LEN_2119).
- L-Glutamate 5-semialdehyde <=> L-Glutamyl 5-phosphate. L-Glutamate 5-semialdehyde + Orthophosphate + NADP+ <=> L-Glutamyl 5-phosphate + NADPH + H+ (R03313, EC 1.2.1.41). Catalysed by glutamate-5-semialdehyde dehydrogenase: LEN_3139.
- N-Acetyl-L-glutamate 5-semialdehyde <=> N-Acetyl-L-glutamate 5-phosphate. N-Acetyl-L-glutamate 5-semialdehyde + Orthophosphate + NADP+ <=> N-Acetyl-L-glutamate 5-phosphate + NADPH + H+ (R03443, EC 1.2.1.38). Catalysed by N-acetyl-gamma-glutamyl-phosphate reductase: argC (LEN_3143).
- S-Adenosylmethioninamine + Putrescine <=> Spermidine. S-Adenosylmethioninamine + Putrescine <=> 5'-Methylthioadenosine + Spermidine (R01920, EC 2.5.1.16). Catalysed by spermidine synthase: speE (LEN_4699).
- sn-Glycerol 3-phosphate <=> Glycerone phosphate. sn-Glycerol 3-phosphate + NAD+ <=> Glycerone phosphate + NADH + H+ (R00842, EC 1.1.1.94). Catalysed by glycerol-3-phosphate dehydrogenase (NAD(P)+): gpsA (LEN_0423).
- sn-Glycerol 3-phosphate <=> Glycerone phosphate. sn-Glycerol 3-phosphate + NADP+ <=> Glycerone phosphate + NADPH + H+ (R00844, EC 1.1.1.94). Catalysed by glycerol-3-phosphate dehydrogenase (NAD(P)+): gpsA.
- sn-Glycerol 3-phosphate <=> Glycerone phosphate. sn-Glycerol 3-phosphate + FAD <=> Glycerone phosphate + FADH2 (R00848, EC 1.1.5.3). Catalysed by glycerol-3-phosphate dehydrogenase: glpD (LEN_4132).
- sn-Glycerol 3-phosphate <=> 1-Acyl-sn-glycerol 3-phosphate. sn-Glycerol 3-phosphate + Acyl-CoA <=> 1-Acyl-sn-glycerol 3-phosphate + CoA (R00851, EC 2.3.1.15). Catalysed by glycerol-3-phosphate O-acyltransferase: LEN_0329.
- sn-Glycerol 3-phosphate <=> 1-Acyl-sn-glycerol 3-phosphate. Acyl phosphate + sn-Glycerol 3-phosphate <=> 1-Acyl-sn-glycerol 3-phosphate + Orthophosphate (R12241, EC 2.3.1.275). Catalysed by acyl phosphate:glycerol-3-phosphate acyltransferase: LEN_0881.
- D-Ribulose 5-phosphate <=> D-Xylulose 5-phosphate (R01529, EC 5.1.3.1). Catalysed by ribulose-phosphate 3-epimerase: rpe (LEN_0924).
- 2-Polyprenyl-6-methoxyphenol <=> 2-Polyprenyl-6-methoxy-1,4-benzoquinone. 2-Polyprenyl-6-methoxyphenol + Oxygen <=> 2-Polyprenyl-6-methoxy-1,4-benzoquinone + H2O (R08773, EC 1.14.13.-). Catalysed by 2-octaprenyl-6-methoxyphenol hydroxylase: LEN_1252.
- 2-Polyprenyl-6-methoxy-1,4-benzoquinone <=> 2-Polyprenyl-3-methyl-6-methoxy-1,4-benzoquinone. 2-Polyprenyl-6-methoxy-1,4-benzoquinone + S-Adenosyl-L-methionine <=> 2-Polyprenyl-3-methyl-6-methoxy-1,4-benzoquinone + S-Adenosyl-L-homocysteine (R08774). Catalysed by demethylmenaquinone methyltransferase / 2-methoxy-6-polyprenyl-1,4-benzoquinol methylase: menG.
- 2-Polyprenyl-3-methyl-6-methoxy-1,4-benzoquinone <=> 2-Polyprenyl-3-methyl-5-hydroxy-6-methoxy-1,4-benzoquinone. 2-Polyprenyl-3-methyl-6-methoxy-1,4-benzoquinone + Reduced acceptor + Oxygen <=> 2-Polyprenyl-3-methyl-5-hydroxy-6-methoxy-1,4-benzoquinone + Acceptor + H2O (R08775, EC 1.14.13.-). Catalysed by 3-demethoxyubiquinol 3-hydroxylase: LEN_1253; 3-demethoxyubiquinol 3-hydroxylase: LEN_0940.
- D-Fructose 6-phosphate <=> D-Fructose 1,6-bisphosphate. ATP + D-Fructose 6-phosphate <=> ADP + D-Fructose 1,6-bisphosphate (R00756, EC 2.7.1.11). Catalysed by ATP-dependent phosphofructokinase / diphosphate-dependent phosphofructokinase: pfkA (LEN_4096).
- D-Fructose 1,6-bisphosphate <=> Glycerone phosphate + D-Glyceraldehyde 3-phosphate (R01068, EC 4.1.2.13). Catalysed by fructose-bisphosphate aldolase, class I: LEN_3967.
- D-Glyceraldehyde 3-phosphate <=> Glycerone phosphate (R01015, EC 5.3.1.1). Catalysed by triosephosphate isomerase (TIM): tpiA (LEN_2882).
- D-Glyceraldehyde 3-phosphate <=> 3-Phospho-D-glyceroyl phosphate. D-Glyceraldehyde 3-phosphate + Orthophosphate + NAD+ <=> 3-Phospho-D-glyceroyl phosphate + NADH + H+ (R01061, EC 1.2.1.12). Catalysed by glyceraldehyde 3-phosphate dehydrogenase (phosphorylating): gap (LEN_3986).
- D-Glyceraldehyde 3-phosphate + D-Fructose 6-phosphate <=> D-Erythrose 4-phosphate + D-Xylulose 5-phosphate. D-Fructose 6-phosphate + D-Glyceraldehyde 3-phosphate <=> D-Erythrose 4-phosphate + D-Xylulose 5-phosphate (R01067, EC 2.2.1.1). Catalysed by transketolase: tkt (LEN_3997).
- D-Glyceraldehyde 3-phosphate + Sedoheptulose 7-phosphate <=> D-Xylulose 5-phosphate + D-Ribose 5-phosphate. Sedoheptulose 7-phosphate + D-Glyceraldehyde 3-phosphate <=> D-Ribose 5-phosphate + D-Xylulose 5-phosphate (R01641, EC 2.2.1.1). Catalysed by transketolase: tkt.
- D-Ribose 5-phosphate <=> 5-Phospho-alpha-D-ribose 1-diphosphate. ATP + D-Ribose 5-phosphate <=> AMP + 5-Phospho-alpha-D-ribose 1-diphosphate (R01049, EC 2.7.6.1). Catalysed by ribose-phosphate pyrophosphokinase: prsA (LEN_1335).
- D-Ribose 5-phosphate <=> D-Ribulose 5-phosphate (R01056, EC 5.3.1.6). Catalysed by ribose 5-phosphate isomerase A: LEN_4076.
- D-Glyceraldehyde 3-phosphate + Sedoheptulose 7-phosphate <=> D-Erythrose 4-phosphate + D-Fructose 6-phosphate. Sedoheptulose 7-phosphate + D-Glyceraldehyde 3-phosphate <=> D-Erythrose 4-phosphate + D-Fructose 6-phosphate (R08575, EC 2.2.1.2). Catalysed by transaldolase: tal (LEN_4512).
- D-Fructose 6-phosphate <=> D-Fructose 1,6-bisphosphate. D-Fructose 1,6-bisphosphate + H2O <=> D-Fructose 6-phosphate + Orthophosphate (R00762, EC 3.1.3.11). Catalysed by fructose-1,6-bisphosphatase I: fbp (LEN_0040).
- D-Fructose 6-phosphate <=> D-Fructose 1,6-bisphosphate. Diphosphate + D-Fructose 6-phosphate <=> Orthophosphate + D-Fructose 1,6-bisphosphate (R00764, EC 2.7.1.90). Catalysed by ATP-dependent phosphofructokinase / diphosphate-dependent phosphofructokinase: pfkA.
- D-Mannose 1-phosphate <=> NDP-D-mannose (R11429). Catalysed by NDP-mannose synthase: mpg (LEN_0963).
- 2-Oxoadipate <=> Glutaryl-CoA. 2-Oxoadipate + CoA + NAD+ <=> Glutaryl-CoA + CO2 + NADH + H+ (R01933, EC 1.2.1.-). Catalysed by dihydrolipoyl dehydrogenase: LEN_2300, lpdA; 2-oxoglutarate dehydrogenase E2 component (dihydrolipoamide succinyltransferase): LEN_2301.
- Glutaryl-CoA <=> Crotonoyl-CoA. Glutaryl-CoA + Electron-transferring flavoprotein <=> Crotonoyl-CoA + Reduced electron-transferring flavoprotein + CO2 (R02488, EC 1.3.8.6). Catalysed by glutaryl-CoA dehydrogenase: LEN_1983.
- Indole <=> L-Tryptophan. L-Serine + Indole <=> L-Tryptophan + H2O (R00674, EC 4.2.1.20). Catalysed by tryptophan synthase alpha chain: trpA; tryptophan synthase beta chain: trpB.
- S-Adenosyl-L-methionine <=> S-Adenosylmethioninamine. S-Adenosyl-L-methionine + H+ <=> S-Adenosylmethioninamine + CO2 (R00178, EC 4.1.1.50). Catalysed by S-adenosylmethionine decarboxylase: LEN_0939.
- L-Arginine <=> Urea + L-Ornithine. L-Arginine + H2O <=> L-Ornithine + Urea (R00551, EC 3.5.3.1). Catalysed by arginase: argI (LEN_0886).
- L-Arginine <=> Agmatine. L-Arginine <=> Agmatine + CO2 (R00566, EC 4.1.1.19). Catalysed by arginine decarboxylase: LEN_4698.
- Agmatine <=> N-Carbamoylputrescine. Agmatine + H2O <=> N-Carbamoylputrescine + Ammonia (R01416, EC 3.5.3.12). Catalysed by agmatine deiminase: aguA (LEN_0526).
- Isocitrate <=> 2-Oxoglutarate. Isocitrate + NAD+ <=> 2-Oxoglutarate + CO2 + NADH + H+ (R00709, EC 1.1.1.41). Catalysed by isocitrate dehydrogenase (NAD+): leuB (LEN_3313).
- Isocitrate <=> Oxalosuccinate. Isocitrate + NADP+ <=> Oxalosuccinate + NADPH + H+ (R01899, EC 1.1.1.42). Catalysed by isocitrate dehydrogenase: LEN_0145.
- Oxalosuccinate <=> 2-Oxoglutarate. Oxalosuccinate <=> 2-Oxoglutarate + CO2 (R00268, EC 1.1.1.42). Catalysed by isocitrate dehydrogenase: LEN_0145.
- (S)-Malate <=> Oxaloacetate. (S)-Malate + Quinone <=> Oxaloacetate + Hydroquinone (R00361, EC 1.1.5.4). Catalysed by malate dehydrogenase (quinone): LEN_2644.
- (S)-Malate <=> Fumarate. (S)-Malate <=> Fumarate + H2O (R01082, EC 4.2.1.2). Catalysed by fumarate hydratase, class I: fumB (LEN_1970); fumarate hydratase, class II: fumC (LEN_2310).
- D-Glucose 1-phosphate <=> alpha-D-Glucose 6-phosphate (R00959, EC 5.4.2.2). Catalysed by phosphomannomutase / phosphoglucomutase: manB.
- alpha-D-Glucose 6-phosphate <=> beta-D-Glucose 6-phosphate (R02739, EC 5.1.3.15, 5.3.1.9). Catalysed by glucose-6-phosphate 1-epimerase: LEN_0972; glucose-6-phosphate isomerase: pgi (LEN_1885).
- beta-D-Glucose 6-phosphate <=> D-Glucono-1,5-lactone 6-phosphate. beta-D-Glucose 6-phosphate + NADP+ <=> D-Glucono-1,5-lactone 6-phosphate + NADPH + H+ (R02736, EC 1.1.1.363, 1.1.1.49). Catalysed by glucose-6-phosphate 1-dehydrogenase: zwf (LEN_0127), LEN_2257.
- D-Glucono-1,5-lactone 6-phosphate <=> 6-Phospho-D-gluconate. D-Glucono-1,5-lactone 6-phosphate + H2O <=> 6-Phospho-D-gluconate (R02035, EC 3.1.1.31). Catalysed by 6-phosphogluconolactonase: pgl (LEN_0128), LEN_2255; 6-phosphogluconolactonase: LEN_0552.
- 6-Phospho-D-gluconate <=> D-Ribulose 5-phosphate. 6-Phospho-D-gluconate + NADP+ <=> D-Ribulose 5-phosphate + CO2 + NADPH + H+ (R01528, EC 1.1.1.44). Catalysed by 6-phosphogluconate dehydrogenase: gnd (LEN_0844).
- 6-Phospho-D-gluconate <=> D-Ribulose 5-phosphate. 6-Phospho-D-gluconate + NAD+ <=> D-Ribulose 5-phosphate + CO2 + NADH + H+ (R10221, EC 1.1.1.343). Catalysed by 6-phosphogluconate dehydrogenase: gnd.
- beta-D-Glucose 6-phosphate <=> D-Glucono-1,5-lactone 6-phosphate. beta-D-Glucose 6-phosphate + NAD+ <=> D-Glucono-1,5-lactone 6-phosphate + NADH + H+ (R10907, EC 1.1.1.363). Catalysed by glucose-6-phosphate 1-dehydrogenase: zwf, LEN_2257.
- alpha-D-Glucose 6-phosphate <=> beta-D-Fructose 6-phosphate (R02740, EC 5.3.1.9). Catalysed by glucose-6-phosphate isomerase: pgi.
- alpha-D-Glucose 6-phosphate <=> D-Fructose 6-phosphate (R13199, EC 5.3.1.9). Catalysed by glucose-6-phosphate isomerase: pgi.
- D-Glucose 1-phosphate <=> D-Glucose 6-phosphate (R08639, EC 5.4.2.2). Catalysed by phosphomannomutase / phosphoglucomutase: manB.
- D-Glucose 6-phosphate <=> D-Glucose. ATP + D-Glucose <=> ADP + D-Glucose 6-phosphate (R00299, EC 2.7.1.2). Catalysed by glucokinase: glkA (LEN_1452), LEN_2256, LEN_4841.
- D-Glucose <=> D-Glucono-1,5-lactone. D-Glucose + Quinone <=> D-Glucono-1,5-lactone + Hydroquinone (R00305, EC 1.1.5.9). Catalysed by glucose dehydrogenase: LEN_4593.
- D-Glucose 6-phosphate <=> D-Fructose 6-phosphate (R00771, EC 5.3.1.9). Catalysed by glucose-6-phosphate isomerase: pgi.
- 1D-myo-Inositol 3-phosphate <=> myo-Inositol. 1D-myo-Inositol 3-phosphate + H2O <=> myo-Inositol + Orthophosphate (R01187, EC 3.1.3.25). Catalysed by myo-inositol-1(or 4)-monophosphatase: suhB (LEN_1628).
- alpha,alpha-Trehalose <=> D-Glucose. alpha,alpha-Trehalose + Orthophosphate <=> D-Glucose + beta-D-Glucose 1-phosphate (R02727, EC 2.4.1.64). Catalysed by alpha,alpha-trehalose phosphorylase: LEN_2268.
- L-Homoserine <=> O-Succinyl-L-homoserine. Succinyl-CoA + L-Homoserine <=> CoA + O-Succinyl-L-homoserine (R01777, EC 2.3.1.46). Catalysed by homoserine O-acetyltransferase/O-succinyltransferase: LEN_2195, LEN_3793.
- O-Succinyl-L-homoserine <=> Succinate + L-Cystathionine. O-Succinyl-L-homoserine + L-Cysteine <=> L-Cystathionine + Succinate (R03260, EC 2.5.1.48). Catalysed by cystathionine gamma-synthase: LEN_3792.
- Succinate <=> Succinyl-CoA. ATP + Succinate + CoA <=> ADP + Orthophosphate + Succinyl-CoA (R00405, EC 6.2.1.5). Catalysed by succinyl-CoA synthetase alpha subunit: sucD (LEN_1093); succinyl-CoA synthetase beta subunit: sucC (LEN_1092).
- Succinate <=> Fumarate. Quinone + Succinate <=> Hydroquinone + Fumarate (R02164, EC 1.3.5.1). Catalysed by succinate dehydrogenase flavoprotein subunit: sdhA (LEN_1992); succinate dehydrogenase iron-sulfur subunit: sdhB (LEN_1993); succinate dehydrogenase cytochrome b subunit: sdhC (LEN_1990); succinate dehydrogenase membrane anchor subunit: sdhD (LEN_1991).
- L-Threonine <=> 2-Oxobutanoate. L-Threonine <=> 2-Oxobutanoate + Ammonia (R00996, EC 4.3.1.19). Catalysed by threonine dehydratase: LEN_4127; L-serine/L-threonine ammonia-lyase: LEN_2349.
- beta-Citronellol <=> (R)-(+)-Citronellal. beta-Citronellol + NAD+ <=> (R)-(+)-Citronellal + NADH + H+ (R10125, EC 1.1.1.-). Catalysed by citronellol/citronellal dehydrogenase: LEN_4090.
- Penicillin <=> 6-Aminopenicillanate. Penicillin + H2O <=> Carboxylate + 6-Aminopenicillanate (R02170, EC 3.5.1.11). Catalysed by penicillin G amidase: LEN_1757, pacB (LEN_4022).
- Penicillin <=> Penicilloic acid. Penicillin + H2O <=> Penicilloic acid (R06363, EC 3.5.2.6). Catalysed by beta-lactamase class A: LEN_0804, LEN_0805.
- Fe-coproporphyrin III <=> Coproporphyrin III. Fe-coproporphyrin III + 2 H+ <=> Coproporphyrin III + Fe2+ (R11329, EC 4.99.1.9). Catalysed by protoporphyrin/coproporphyrin ferrochelatase: hemH.
- Aminofructose 6-phosphate <=> Iminoerythrose 4-phosphate. Aminofructose 6-phosphate + D-Ribose 5-phosphate <=> Iminoerythrose 4-phosphate + Sedoheptulose 7-phosphate (R06590, EC 2.2.1.1). Catalysed by transketolase: tkt.
- AMP <=> ADP. ATP + AMP <=> 2 ADP (R00127, EC 2.7.4.3). Catalysed by adenylate kinase: adk (LEN_4095).
- IMP <=> 1-(5'-Phosphoribosyl)-5-formamido-4-imidazolecarboxamide. IMP + H2O <=> 1-(5'-Phosphoribosyl)-5-formamido-4-imidazolecarboxamide (R01127, EC 3.5.4.10). Catalysed by phosphoribosylaminoimidazolecarboxamide formyltransferase / IMP cyclohydrolase: purH (LEN_4196).
- IMP <=> Xanthosine 5'-phosphate. IMP + NAD+ + H2O <=> Xanthosine 5'-phosphate + NADH + H+ (R01130, EC 1.1.1.205). Catalysed by IMP dehydrogenase: guaB (LEN_2137).
- Xanthosine 5'-phosphate <=> Xanthine. Xanthosine 5'-phosphate + Diphosphate <=> Xanthine + 5-Phospho-alpha-D-ribose 1-diphosphate (R02142, EC 2.4.2.8). Catalysed by hypoxanthine phosphoribosyltransferase: hprT (LEN_3248).
- Xanthosine 5'-phosphate <=> Xanthosine. Xanthosine 5'-phosphate + H2O <=> Xanthosine + Orthophosphate (R02719, EC 3.1.3.5). Catalysed by 5'-nucleotidase: LEN_2344; 5'/3'-nucleotidase: surE (LEN_3466).
- L-Asparagine <=> L-Aspartate. L-Asparagine + H2O <=> L-Aspartate + Ammonia (R00485, EC 3.5.1.1). Catalysed by L-asparaginase: aspG (LEN_1312); L-asparaginase / beta-aspartyl-peptidase: LEN_0398.
- Sulfate <=> Adenylyl sulfate. ATP + Sulfate <=> Diphosphate + Adenylyl sulfate (R00529, EC 2.7.7.4). Catalysed by bifunctional enzyme CysN/CysC: cysN (LEN_3688); sulfate adenylyltransferase subunit 2: cysD (LEN_3689).
- L-Asparagine <=> L-Aspartate. ATP + L-Aspartate + L-Glutamine + H2O <=> AMP + Diphosphate + L-Asparagine + L-Glutamate (R00578, EC 6.3.5.4). Catalysed by asparagine synthase (glutamine-hydrolysing): LEN_1759, LEN_1987, LEN_3187.
- N-Acetylornithine <=> L-Ornithine. N-Acetylornithine + H2O <=> Acetate + L-Ornithine (R00669, EC 3.5.1.16). Catalysed by acetylornithine deacetylase: LEN_3146.
- Ethanol <=> Acetaldehyde. Ethanol + NADP+ <=> Acetaldehyde + NADPH + H+ (R00746, EC 1.1.1.2). Catalysed by alcohol dehydrogenase (NADP+): LEN_4277.
- Ethanol <=> Acetaldehyde. Ethanol + NAD+ <=> Acetaldehyde + NADH + H+ (R00754, EC 1.1.1.1). Catalysed by S-(hydroxymethyl)glutathione dehydrogenase / alcohol dehydrogenase: LEN_4602.
- 5-Phosphoribosylamine <=> 5-Phospho-alpha-D-ribose 1-diphosphate. 5-Phosphoribosylamine + Diphosphate + L-Glutamate <=> L-Glutamine + 5-Phospho-alpha-D-ribose 1-diphosphate + H2O (R01072, EC 2.4.2.14). Catalysed by amidophosphoribosyltransferase: purF (LEN_3604).
- L-Leucine <=> 4-Methyl-2-oxopentanoate. L-Leucine + H2O + NAD+ <=> 4-Methyl-2-oxopentanoate + Ammonia + NADH + H+ (R01088, EC 1.4.1.9). Catalysed by leucine dehydrogenase: vdh.
- L-Leucine <=> 4-Methyl-2-oxopentanoate. L-Leucine + 2-Oxoglutarate <=> 4-Methyl-2-oxopentanoate + L-Glutamate (R01090, EC 2.6.1.42). Catalysed by branched-chain amino acid aminotransferase: LEN_3886, ilvE.
- Butanoyl-CoA <=> Crotonoyl-CoA. Butanoyl-CoA + NAD+ <=> Crotonoyl-CoA + NADH + H+ (R01171, EC 1.3.1.44). Catalysed by enoyl-[acyl-carrier protein] reductase / trans-2-enoyl-CoA reductase (NAD+): fabI (LEN_4374).
- Butanoyl-CoA <=> Crotonoyl-CoA. Butanoyl-CoA + FAD <=> FADH2 + Crotonoyl-CoA (R01175, EC 1.3.8.7). Catalysed by acyl-CoA dehydrogenase: LEN_2704.
- beta-D-Glucose <=> beta-D-Glucose 6-phosphate. ATP + beta-D-Glucose <=> ADP + beta-D-Glucose 6-phosphate (R01600, EC 2.7.1.2). Catalysed by glucokinase: glkA, LEN_2256, LEN_4841.
- Apo-[acyl-carrier protein] <=> Acyl-carrier protein. CoA + Apo-[acyl-carrier protein] <=> Adenosine 3',5'-bisphosphate + Acyl-carrier protein (R01625, EC 2.7.8.7). Catalysed by enterobactin synthetase component D / holo-[acyl-carrier protein] synthase: entD.
- alpha-D-Glucose <=> alpha-D-Glucose 6-phosphate. ATP + alpha-D-Glucose <=> ADP + alpha-D-Glucose 6-phosphate (R01786, EC 2.7.1.2). Catalysed by glucokinase: glkA, LEN_2256, LEN_4841.
- (S)-3-Hydroxybutanoyl-CoA <=> Acetoacetyl-CoA. (S)-3-Hydroxybutanoyl-CoA + NAD+ <=> Acetoacetyl-CoA + NADH + H+ (R01975, EC 1.1.1.35). Catalysed by 3-hydroxyacyl-CoA dehydrogenase / enoyl-CoA hydratase / 3-hydroxybutyryl-CoA epimerase: LEN_3265.
- N-Acetylornithine <=> N-Acetyl-L-glutamate 5-semialdehyde. N-Acetylornithine + 2-Oxoglutarate <=> N-Acetyl-L-glutamate 5-semialdehyde + L-Glutamate (R02283, EC 2.6.1.11). Catalysed by acetylornithine/N-succinyldiaminopimelate aminotransferase: argD (LEN_4086).
- Prunasin <=> Mandelonitrile. Prunasin + H2O <=> Mandelonitrile + D-Glucose (R02558, EC 3.2.1.21). Catalysed by beta-glucosidase: LEN_2648, LEN_4821.
- Long-chain acyl-CoA <=> Long-chain alcohol. Long-chain acyl-CoA + 2 NADPH + 2 H+ <=> Long-chain alcohol + 2 NADP+ + CoA (R10104, EC 1.2.1.84). Catalysed by alcohol-forming fatty acyl-CoA reductase: LEN_2036.
- Long-chain alcohol <=> Wax ester. Long-chain acyl-CoA + Long-chain alcohol <=> CoA + Wax ester (R13459, EC 2.3.1.75). Catalysed by wax synthase / diacylglycerol O-acyltransferase: LEN_2403.
- Tropine <=> Tropinone. Tropine + NADP+ <=> Tropinone + NADPH + H+ (R02832, EC 1.1.1.206). Catalysed by tropinone reductase I: LEN_4501.
- Prunasin <=> Amygdalin. Prunasin + D-Glucose <=> Amygdalin + H2O (R02985, EC 3.2.1.21). Catalysed by beta-glucosidase: LEN_2648, LEN_4821.
- (S)-3-Hydroxybutanoyl-CoA <=> Crotonoyl-CoA. (S)-3-Hydroxybutanoyl-CoA <=> Crotonoyl-CoA + H2O (R03026, EC 4.2.1.150, 4.2.1.17). Catalysed by short-chain-enoyl-CoA hydratase: LEN_1787; 3-hydroxyacyl-CoA dehydrogenase / enoyl-CoA hydratase / 3-hydroxybutyryl-CoA epimerase: LEN_3265.
- (S)-2-Methylbutanoyl-CoA <=> 2-Methylbut-2-enoyl-CoA. (S)-2-Methylbutanoyl-CoA + Acceptor <=> 2-Methylbut-2-enoyl-CoA + Reduced acceptor (R03172, EC 1.3.8.7). Catalysed by acyl-CoA dehydrogenase: LEN_2704.
- Links (S)-2-Methylbutanoyl-CoA and CoA. (S)-2-Methylbutanoyl-CoA + Enzyme N6-(dihydrolipoyl)lysine <=> CoA + [Dihydrolipoyllysine-residue (2-methylpropanoyl)transferase] S-(2-methylbutanoyl)dihydrolipoyllysine (R03174, EC 2.3.1.168). Catalysed by 2-oxoisovalerate dehydrogenase E2 component (dihydrolipoyl transacylase): LEN_0901.
- 5-Phosphoribosylamine <=> 5'-Phosphoribosylglycinamide. ATP + 5-Phosphoribosylamine + Glycine <=> ADP + Orthophosphate + 5'-Phosphoribosylglycinamide (R04144, EC 6.3.4.13). Catalysed by phosphoribosylamine---glycine ligase: purD (LEN_4199).
- 5'-Phosphoribosylglycinamide <=> 5'-Phosphoribosyl-N-formylglycinamide. 10-Formyltetrahydrofolate + 5'-Phosphoribosylglycinamide <=> Tetrahydrofolate + 5'-Phosphoribosyl-N-formylglycinamide (R04325, EC 2.1.2.2). Catalysed by phosphoribosylglycinamide formyltransferase 1: purN (LEN_3715).
- 5'-Phosphoribosyl-N-formylglycinamide <=> 2-(Formamido)-N1-(5'-phosphoribosyl)acetamidine. ATP + 5'-Phosphoribosyl-N-formylglycinamide + L-Glutamine + H2O <=> ADP + Orthophosphate + 2-(Formamido)-N1-(5'-phosphoribosyl)acetamidine + L-Glutamate (R04463, EC 6.3.5.3). Catalysed by phosphoribosylformylglycinamidine synthase: purL (LEN_1004).
- 2-(Formamido)-N1-(5'-phosphoribosyl)acetamidine <=> Aminoimidazole ribotide. ATP + 2-(Formamido)-N1-(5'-phosphoribosyl)acetamidine <=> ADP + Orthophosphate + Aminoimidazole ribotide (R04208, EC 6.3.3.1). Catalysed by phosphoribosylformylglycinamidine cyclo-ligase: purM (LEN_3702).
- Aminoimidazole ribotide <=> 5-Carboxyamino-1-(5-phospho-D-ribosyl)imidazole. ATP + Aminoimidazole ribotide + HCO3- <=> ADP + Orthophosphate + 5-Carboxyamino-1-(5-phospho-D-ribosyl)imidazole (R07404, EC 6.3.4.18). Catalysed by 5-(carboxyamino)imidazole ribonucleotide synthase: purK (LEN_1536).
- 5-Carboxyamino-1-(5-phospho-D-ribosyl)imidazole <=> 1-(5-Phospho-D-ribosyl)-5-amino-4-imidazolecarboxylate (R07405, EC 5.4.99.18). Catalysed by 5-(carboxyamino)imidazole ribonucleotide mutase: purE (LEN_1535).
- 1-(5-Phospho-D-ribosyl)-5-amino-4-imidazolecarboxylate <=> 1-(5'-Phosphoribosyl)-5-amino-4-(N-succinocarboxamide)-imidazole. ATP + 1-(5-Phospho-D-ribosyl)-5-amino-4-imidazolecarboxylate + L-Aspartate <=> ADP + Orthophosphate + 1-(5'-Phosphoribosyl)-5-amino-4-(N-succinocarboxamide)-imidazole (R04591, EC 6.3.2.6). Catalysed by phosphoribosylaminoimidazole-succinocarboxamide synthase: purC (LEN_0922).
- 1-(5'-Phosphoribosyl)-5-amino-4-(N-succinocarboxamide)-imidazole <=> 1-(5'-Phosphoribosyl)-5-amino-4-imidazolecarboxamide. 1-(5'-Phosphoribosyl)-5-amino-4-(N-succinocarboxamide)-imidazole <=> Fumarate + 1-(5'-Phosphoribosyl)-5-amino-4-imidazolecarboxamide (R04559, EC 4.3.2.2). Catalysed by adenylosuccinate lyase: LEN_2309.
- 1-(5'-Phosphoribosyl)-5-amino-4-imidazolecarboxamide <=> 1-(5'-Phosphoribosyl)-5-formamido-4-imidazolecarboxamide. 10-Formyltetrahydrofolate + 1-(5'-Phosphoribosyl)-5-amino-4-imidazolecarboxamide <=> Tetrahydrofolate + 1-(5'-Phosphoribosyl)-5-formamido-4-imidazolecarboxamide (R04560, EC 2.1.2.3). Catalysed by phosphoribosylaminoimidazolecarboxamide formyltransferase / IMP cyclohydrolase: purH.
- 5'-Phosphoribosylglycinamide <=> 5'-Phosphoribosyl-N-formylglycinamide. Formate + ATP + 5'-Phosphoribosylglycinamide <=> ADP + Orthophosphate + 5'-Phosphoribosyl-N-formylglycinamide (R06974, EC 6.3.1.21). Catalysed by phosphoribosylglycinamide formyltransferase 2: LEN_3372.
- (2S,3S)-3-Hydroxy-2-methylbutanoyl-CoA <=> 2-Methylacetoacetyl-CoA. (2S,3S)-3-Hydroxy-2-methylbutanoyl-CoA + NAD+ <=> 2-Methylacetoacetyl-CoA + NADH + H+ (R04203, EC 1.1.1.35). Catalysed by 3-hydroxyacyl-CoA dehydrogenase / enoyl-CoA hydratase / 3-hydroxybutyryl-CoA epimerase: LEN_3265.
- (2S,3S)-3-Hydroxy-2-methylbutanoyl-CoA <=> 2-Methylbut-2-enoyl-CoA. (2S,3S)-3-Hydroxy-2-methylbutanoyl-CoA <=> 2-Methylbut-2-enoyl-CoA + H2O (R04204, EC 4.2.1.17). Catalysed by 3-hydroxyacyl-CoA dehydrogenase / enoyl-CoA hydratase / 3-hydroxybutyryl-CoA epimerase: LEN_3265.
- 2-Octaprenyl-6-methoxy-1,4-benzoquinone <=> 2-Octaprenyl-3-methyl-6-methoxy-1,4-benzoquinone. 2-Octaprenyl-6-methoxy-1,4-benzoquinone + S-Adenosyl-L-methionine <=> 2-Octaprenyl-3-methyl-6-methoxy-1,4-benzoquinone + S-Adenosyl-L-homocysteine (R04990). Catalysed by demethylmenaquinone methyltransferase / 2-methoxy-6-polyprenyl-1,4-benzoquinol methylase: menG.
- 2-Octaprenyl-3-methyl-5-hydroxy-6-methoxy-1,4-benzoquinone <=> Ubiquinone-8. 2-Octaprenyl-3-methyl-5-hydroxy-6-methoxy-1,4-benzoquinone + S-Adenosyl-L-methionine <=> Ubiquinone-8 + S-Adenosyl-L-homocysteine (R05614, EC 2.1.1.64). Catalysed by 2-polyprenyl-6-hydroxyphenyl methylase / 3-demethylubiquinone-9 3-methyltransferase: LEN_3164.
- UDP-glucose <=> D-Glucose 1-phosphate. UTP + D-Glucose 1-phosphate <=> Diphosphate + UDP-glucose (R00289, EC 2.7.7.9). Catalysed by UTP--glucose-1-phosphate uridylyltransferase: galU (LEN_2111).
- D-Fructose <=> D-Fructose 6-phosphate. ATP + D-Fructose <=> ADP + D-Fructose 6-phosphate (R00760, EC 2.7.1.4). Catalysed by fructokinase: iolC (LEN_4473).
- Sucrose <=> D-Fructose. Sucrose + H2O <=> D-Fructose + D-Glucose (R00801, EC 3.2.1.20). Catalysed by alpha-glucosidase: LEN_1459, aglA (LEN_4616).
- (S)-3-Methyl-2-oxopentanoic acid + Enzyme N6-(lipoyl)lysine <=> [Dihydrolipoyllysine-residue (2-methylpropanoyl)transferase] S-(2-methylbutanoyl)dihydrolipoyllysine + CO2 (R04225, EC 1.2.4.4). Catalysed by 2-oxoisovalerate dehydrogenase E1 component subunit alpha: LEN_0904; 2-oxoisovalerate dehydrogenase E1 component subunit beta: LEN_0903; 2-oxoisovalerate dehydrogenase E1 component: LEN_1986.
- Enzyme N6-(dihydrolipoyl)lysine + NAD+ <=> Enzyme N6-(lipoyl)lysine + NADH + H+ (R07618, EC 1.8.1.4). Catalysed by dihydrolipoyl dehydrogenase: LEN_2300, lpdA.

## Other genes on the map
- LEN_2100: N-carbamoylputrescine amidase [K12251; EC 3.5.1.53]

## Modules complete in this genome
- Valine/isoleucine biosynthesis, pyruvate => valine / 2-oxobutanoate => isoleucine (M00019)
- Shikimate pathway, phosphoenolpyruvate + erythrose-4P => chorismate (M00022)
- Tryptophan biosynthesis, chorismate => tryptophan (M00023)
- Riboflavin biosynthesis, plants and bacteria, GTP => riboflavin/FMN/FAD (M00125)
- Histidine biosynthesis, PRPP => histidine (M00026)
- Glyoxylate cycle (M00012)
- Threonine biosynthesis, aspartate => homoserine => threonine (M00018)
- Heme biosynthesis, plants and bacteria, glutamate => heme (M00121)
- Leucine biosynthesis, 2-oxoisovalerate => 2-oxoisocaproate (M00432)
- Siroheme biosynthesis, glutamyl-tRNA => siroheme (M00846)
- dTDP-L-Rha biosynthesis, Glc-1P => dTDP-L-Rha (M00793)
